purine ribonucleosides degradation in Nostoc punctiforme
Subsystem of Nostoc-punctiforme (paromita98/RECONSTRUCTION-OF-GENOME-SCALE-METABOLIC-MODEL), a genome-scale metabolic model of Nostoc punctiforme. It holds 16 reactions and 1 gene.

1. Adenosine aminohydrolase (rxn01137_c0), EC 3.5.4.4
   H2O + H+ + Adenosine -> NH3 + Inosine  (cytosol)
   Genes: NC_010628_1_89996_89238
   KEGG R01560; MetaNetX MNXR95432

2. inosine:phosphate alpha-D-ribosyltransferase (rxn01358_c0), EC 2.4.2.1
   Phosphate + Inosine <-> Ribose 1-phosphate + HYXN  (cytosol)
   Genes: NC_010628_1_89996_89238
   KEGG R01863; MetaNetX MNXR103347

3. Deoxyinosine:orthophosphate ribosyltransferase (rxn01985_c0), EC 2.4.2.1
   Phosphate + Deoxyinosine <-> HYXN + deoxyribose-1-phosphate  (cytosol)
   Genes: NC_010628_1_89996_89238
   KEGG R02748; MetaNetX MNXR103348

4. Deoxyguanosine:orthophosphate ribosyltransferase (rxn01446_c0), EC 2.4.2.1
   Phosphate + Deoxyguanosine <-> Guanine + deoxyribose-1-phosphate  (cytosol)
   Genes: NC_010628_1_89996_89238
   KEGG R01969; MetaNetX MNXR103346

5. guanosine:phosphate alpha-D-ribosyltransferase (rxn01548_c0), EC 2.4.2.1
   Phosphate + Guanosine <-> Ribose 1-phosphate + Guanine  (cytosol)
   Genes: NC_010628_1_89996_89238
   KEGG R02147; MetaNetX MNXR103345

6. D-Ribose 1,5-phosphomutase (rxn00778_c0), EC 5.4.2.2, 2.7.5.1
   Ribose 1-phosphate <-> ribose-5-phosphate  (cytosol)
   MetaNetX MNXR106810

7. Adenosine:phosphate alpha-D-ribosyltransferase (rxn01138_c0), EC 2.4.2.1
   Phosphate + Adenosine <-> Adenine + Ribose 1-phosphate  (cytosol)
   Genes: NC_010628_1_89996_89238
   KEGG R01561; MetaNetX MNXR103343

8. Deoxyadenosine:orthophosphate ribosyltransferase (rxn01859_c0), EC 2.4.2.1
   Phosphate + Deoxyadenosine <-> Adenine + deoxyribose-1-phosphate  (cytosol)
   Genes: NC_010628_1_89996_89238
   KEGG R02557; MetaNetX MNXR103344

9. deoxyuridine:orthophosphate 2-deoxy-D-ribosyltransferase (rxn01799_c0), EC 2.4.2.1
   Phosphate + Deoxyuridine <-> Uracil + deoxyribose-1-phosphate  (cytosol)
   Genes: NC_010628_1_89996_89238
   KEGG R02484; MetaNetX MNXR97818

10. 2-Deoxy-D-ribose 1-phosphate 1,5-phosphomutase (rxn01986_c0), EC 5.4.2.7, 2.7.5.6
   deoxyribose-1-phosphate <-> deoxyribose-5-phosphate  (cytosol)
   KEGG R02749; MetaNetX MNXR103116

11. purine-nucleoside:phosphate ribosyltransferase (rxn01684_c0), EC 2.4.2.1
   Phosphate + Nebularine <-> Ribose 1-phosphate + Purine  (cytosol)
   Genes: NC_010628_1_89996_89238
   KEGG R08368; MetaNetX MNXR103350

12. D-Ribose 1,5-phosphomutase (rxn15115_c0), EC 5.4.2.2, 2.7.5.1
   Ribose 1-phosphate <-> alpha-D-Ribose 5-phosphate  (cytosol)

13. N-Ribosylnicotinamide:orthophosphate ribosyltransferase (rxn01646_c0), EC 2.4.2.1
   Phosphate + N-Ribosylnicotinamide -> H+ + Ribose 1-phosphate + Nicotinamide  (cytosol)
   Genes: NC_010628_1_89996_89238
   KEGG R02294; MetaNetX MNXR103048

14. Nicotinate D-ribonucleoside:orthophosphate ribosyltransferase (rxn01647_c0), EC 2.4.2.1
   Phosphate + Nicotinate D-ribonucleoside -> H+ + Ribose 1-phosphate + Niacin  (cytosol)
   Genes: NC_010628_1_89996_89238
   KEGG R02295; MetaNetX MNXR102011

15. Xanthosine:orthophosphate ribosyltransferase (rxn01649_c0), EC 2.4.2.1
   Phosphate + Xanthosine -> Ribose 1-phosphate + XAN  (cytosol)
   Genes: NC_010628_1_89996_89238
   KEGG R02297; MetaNetX MNXR103349

16. Deoxyadenosine aminohydrolase (rxn01858_c0), EC 3.5.4.4
   H2O + H+ + Deoxyadenosine -> NH3 + Deoxyinosine  (cytosol)
   Genes: NC_010628_1_89996_89238
   KEGG R02556; MetaNetX MNXR97076